Methylglyoxal Metabolism in an organism or community that the file does not name
Subsystem of A2M03 (sirno/niche_expansion_data), a genome-scale metabolic model of an organism or community that the file does not name. It holds 4 reactions and 3 genes.
The model file names no subsystems; reactions are grouped by the subsystem or pathway that their identifiers have in BiGG, VMH, KEGG or MetaCyc, so a group may be only a fragment of its pathway.

- Dihydroxyacetone phosphate → Methylglyoxal + Phosphate in the cytosol. Methylglyoxal synthase (EC 4.2.3.3), spontaneous (no gene).
- H+ + Methylglyoxal + NADPH → Acetol + NADP+ in the cytosol. Aldose reductase (methylglyoxal) (EC 1.1.1.-), encoded by SEED_fig_6666666_304714_peg_3410.
- Reduced glutathione + Methylglyoxal → (R)-S-Lactoylglutathione in the cytosol. Lactoylglutathione lyase (EC 4.4.1.5), encoded by SEED_fig_6666666_304714_peg_3210.
- H2O + (R)-S-Lactoylglutathione → Reduced glutathione + H+ + D-Lactate in the cytosol. Hydroxyacylglutathione hydrolase (EC 3.1.2.6), encoded by SEED_fig_6666666_304714_peg_1524.

Genes: SEED_fig_6666666_304714_peg_3410, SEED_fig_6666666_304714_peg_1524, SEED_fig_6666666_304714_peg_3210